One subsystem of AGORA2 Lactobacillus rhamnosus ATCC 8530, a genome-scale metabolic model of Lactobacillus rhamnosus ATCC 8530, version 2.01: 491 reactions and 175 genes (part 3 of 3).
Reactions are grouped by the subsystem they have in other AGORA2 strains.

316. manganese transport in via proton symport
   H+ [extracellular] + Mn2+ [extracellular] -> H+ [cytoplasm] + Mn2+ [cytoplasm]
   Genes: LRHK_RS08915 or LRHK_RS10910
   MetaNetX MNXR69476

317. MOPS transport via ABC system
   ATP [cytoplasm] + H2O [cytoplasm] + 3-(n-Morpholino)Propanesulfonic Acid [extracellular] -> ADP [cytoplasm] + H+ [cytoplasm] + 3-(n-Morpholino)Propanesulfonic Acid [cytoplasm] + phosphate [cytoplasm]
   Genes: LRHK_RS11040 and unknown gene and LRHK_RS11035
   MetaNetX MNXR79918

318. Glucuronate transport in via proton symport Morphine 3-Glucuronide
   H+ [extracellular] + Morphine 3-Glucuronide [extracellular] -> H+ [cytoplasm] + Morphine 3-Glucuronide [cytoplasm]

319. Glucuronate transport in via proton symport Morphine 6-Glucuronide
   H+ [extracellular] + Morphine 6-Glucuronide [extracellular] -> H+ [cytoplasm] + Morphine 6-Glucuronide [cytoplasm]

320. beta-glucuronidase reaction product export Morphine
   Morphine [cytoplasm] -> Morphine [extracellular]

321. methanesulfonate transport via ABC system (periplasm)
   ATP [cytoplasm] + H2O [cytoplasm] + methanesulfonate [extracellular] -> ADP [cytoplasm] + H+ [cytoplasm] + methanesulfonate [cytoplasm] + phosphate [cytoplasm]
   Genes: LRHK_RS11035 and LRHK_RS11040 and unknown gene
   MetaNetX MNXR3635

322. Transport of Thf, Extracellular
   5-Methyltetrahydrofolate [cytoplasm] -> 5-Methyltetrahydrofolate [extracellular]

323. Glucuronate transport in via proton symport Metronidazole Beta-D-Glucuronide
   H+ [extracellular] + Metronidazole Beta-D-Glucuronide [extracellular] -> H+ [cytoplasm] + Metronidazole Beta-D-Glucuronide [cytoplasm]

324. beta-glucuronidase reaction product export Metronidazole
   Metronidazole [cytoplasm] -> Metronidazole [extracellular]

325. Uptake of Nicotinic Acid
   Nicotinate [extracellular] -> Nicotinate [cytoplasm]
   Genes: 1088720.3.2197.peg
   MetaNetX MNXR3743

326. Sodium Proton Antiporter (H:Na Is 1:1)
   H+ [extracellular] + Sodium [cytoplasm] <-> H+ [cytoplasm] + Sodium [extracellular]
   Genes: LRHK_RS02825 or (LRHK_RS02825 and unknown gene)
   MetaNetX MNXR101803

327. Transport of Ammonium ion, EC 3.2.1.18
   Ammonium [extracellular] <-> Ammonium [cytoplasm]
   MetaNetX MNXR82602

328. Glucuronate transport in via proton symport Nisoldipine (M5) Glucuronide
   H+ [extracellular] + Nisoldipine (M5) Glucuronide [extracellular] -> H+ [cytoplasm] + Nisoldipine (M5) Glucuronide [cytoplasm]

329. beta-glucuronidase reaction product export Nisoldipine (M5)
   Nisoldipine (M5) [cytoplasm] -> Nisoldipine (M5) [extracellular]

330. Glucuronate transport in via proton symport Norverapamil Glucuronide
   H+ [extracellular] + Norverapamil Glucuronide [extracellular] -> H+ [cytoplasm] + Norverapamil Glucuronide [cytoplasm]

331. beta-glucuronidase reaction product export Norverapamil
   Norverapamil [cytoplasm] -> Norverapamil [extracellular]

332. Glucuronate transport in via proton symport N-Hydroxylated Phenacetin Glucuronide
   N-Hydroxylated Phenacetin Glucuronide [extracellular] + H+ [extracellular] -> N-Hydroxylated Phenacetin Glucuronide [cytoplasm] + H+ [cytoplasm]

333. beta-glucuronidase reaction product export N-Hydroxylated Phenacetin
   N-Hydroxylated Phenacetin [cytoplasm] -> N-Hydroxylated Phenacetin [extracellular]

334. O2 transport in via diffusion
   O2 [extracellular] -> O2 [cytoplasm]

335. Octadecanoate transport via proton symport
   H+ [extracellular] + octadecanoate (n-C18:0) [extracellular] -> H+ [cytoplasm] + octadecanoate (n-C18:0) [cytoplasm]
   MetaNetX MNXR3943

336. Glucuronate transport in via proton symport O-Desmethylepigalantamine Glucuronide
   H+ [extracellular] + O-Desmethylepigalantamine Glucuronide [extracellular] -> H+ [cytoplasm] + O-Desmethylepigalantamine Glucuronide [cytoplasm]

337. beta-glucuronidase reaction product export O-Desmethylepigalantamine
   O-Desmethylepigalantamine [cytoplasm] -> O-Desmethylepigalantamine [extracellular]

338. Glucuronate transport in via proton symport O-Desmethylgalantamine Glucuronide
   H+ [extracellular] + O-Desmethylgalantamine Glucuronide [extracellular] -> H+ [cytoplasm] + O-Desmethylgalantamine Glucuronide [cytoplasm]

339. beta-glucuronidase reaction product export O-Desmethylgalantamine
   O-Desmethylgalantamine [cytoplasm] -> O-Desmethylgalantamine [extracellular]

340. Glucuronate transport in via proton symport Etravarine Monohydroxylated Glucuronide (M7)
   H+ [extracellular] + Etravarine Monohydroxylated Glucuronide (M7) [extracellular] -> H+ [cytoplasm] + Etravarine Monohydroxylated Glucuronide (M7) [cytoplasm]

341. beta-glucuronidase reaction product export Etravarine Monohydroxylated (M1  M2  M3)
   Etravarine Monohydroxylated (M1, M2, M3) [cytoplasm] -> Etravarine Monohydroxylated (M1, M2, M3) [extracellular]

342. Glucuronate transport in via proton symport Phenobarbital O-Glucuronide
   H+ [extracellular] + Phenobarbital O-Glucuronide [extracellular] -> H+ [cytoplasm] + Phenobarbital O-Glucuronide [cytoplasm]

343. beta-glucuronidase reaction product export P-Hydroxyphenobarbital
   P-Hydroxyphenobarbital [cytoplasm] -> P-Hydroxyphenobarbital [extracellular]

344. Lead (Pb+2) ABC transporter
   ATP [cytoplasm] + H2O [cytoplasm] + Lead [cytoplasm] -> ADP [cytoplasm] + H+ [cytoplasm] + Lead [extracellular] + phosphate [cytoplasm]
   Genes: LRHK_RS08050 or LRHK_RS00370 or LRHK_RS13130 or LRHK_RS00650
   MetaNetX MNXR94339

345. L-phenylalanine reversible transport via proton symport
   H+ [extracellular] + L-phenylalanine [extracellular] <-> H+ [cytoplasm] + L-phenylalanine [cytoplasm]
   MetaNetX MNXR29122

346. Glucuronate transport in via proton symport 3-(3-Hydroxyphenyl)Propionate Glucuronide
   H+ [extracellular] + 3-(3-Hydroxyphenyl)Propionate Glucuronide [extracellular] -> H+ [cytoplasm] + 3-(3-Hydroxyphenyl)Propionate Glucuronide [cytoplasm]

347. beta-glucuronidase reaction product export 3-(3-hydroxyphenyl)propionate
   p-hydroxyphenylpropionic acid [cytoplasm] -> p-hydroxyphenylpropionic acid [extracellular]

348. Glucuronate transport in via proton symport Phenacetin Glucuronide
   H+ [extracellular] + Phenacetin Glucuronide [extracellular] -> H+ [cytoplasm] + Phenacetin Glucuronide [cytoplasm]

349. phosphate transport via ABC system, EC 3.6.3.27
   ATP [cytoplasm] + H2O [cytoplasm] + phosphate [extracellular] -> ADP [cytoplasm] + H+ [cytoplasm] + 2 phosphate [cytoplasm]
   Genes: (LRHK_RS04240 or LRHK_RS04235) and LRHK_RS04230 and (LRHK_RS05805 or LRHK_RS04220) and LRHK_RS04225
   MetaNetX MNXR4293

350. Pantothenate transport via ECF transporter
   ATP [cytoplasm] + H2O [cytoplasm] + (R)-Pantothenate [extracellular] -> ADP [cytoplasm] + H+ [cytoplasm] + phosphate [cytoplasm] + (R)-Pantothenate [cytoplasm]
   Genes: 1088720.3.1757.peg

351. Glucuronate transport in via proton symport Probenecid Acyl Beta-D-Glucuronide
   H+ [extracellular] + Probenecid Acyl Beta-D-Glucuronide [extracellular] -> H+ [cytoplasm] + Probenecid Acyl Beta-D-Glucuronide [cytoplasm]

352. beta-glucuronidase reaction product export Probenecid
   Probenecid [cytoplasm] -> Probenecid [extracellular]

353. Glucuronate transport in via proton symport Prontosil Glucuronide
   H+ [extracellular] + Prontosil Glucuronide [extracellular] -> H+ [cytoplasm] + Prontosil Glucuronide [cytoplasm]

354. beta-glucuronidase reaction product export Prontosil
   Prontosil [cytoplasm] -> Prontosil [extracellular]

355. Glucuronate transport in via proton symport Propranolol Glucuronide
   H+ [extracellular] + Propranolol Glucuronide [extracellular] -> H+ [cytoplasm] + Propranolol Glucuronide [cytoplasm]

356. beta-glucuronidase reaction product export Propranolol
   Propranolol [cytoplasm] -> Propranolol [extracellular]

357. L-proline transport via ABC system
   ATP [cytoplasm] + H2O [cytoplasm] + L-proline [extracellular] -> ADP [cytoplasm] + H+ [cytoplasm] + phosphate [cytoplasm] + L-proline [cytoplasm]
   Genes: LRHK_RS12255 or LRHK_RS12260
   MetaNetX MNXR4453

358. Glucuronate transport in via proton symport Paroxetine Mii Glucuronide
   H+ [extracellular] + Paroxetine Mii Glucuronide [extracellular] -> H+ [cytoplasm] + Paroxetine Mii Glucuronide [cytoplasm]

359. beta-glucuronidase reaction product export Paroxetine Mii
   Paroxetine Mii [cytoplasm] -> Paroxetine Mii [extracellular]

360. Glucuronate transport in via proton symport Paroxetine Mi Glucuronide
   H+ [extracellular] + Paroxetine Mi Glucuronide [extracellular] -> H+ [cytoplasm] + Paroxetine Mi Glucuronide [cytoplasm]

361. beta-glucuronidase reaction product export Paroxetine Mi
   Paroxetine Mi [cytoplasm] -> Paroxetine Mi [extracellular]

362. Putrescine-ABC transport, EC 3.6.3.31
   ATP [cytoplasm] + H2O [cytoplasm] + Putrescine [extracellular] -> ADP [cytoplasm] + H+ [cytoplasm] + phosphate [cytoplasm] + Putrescine [cytoplasm]
   Genes: LRHK_RS04550 and LRHK_RS04555 and unknown genes and LRHK_RS04545 and LRHK_RS04540 and unknown gene
   MetaNetX MNXR29076

363. Glucuronate transport in via proton symport pitavastatin-glucuronide
   H+ [extracellular] + pitavastatin-glucuronide [extracellular] -> H+ [cytoplasm] + pitavastatin-glucuronide [cytoplasm]

364. beta-glucuronidase reaction product export pitavastatin
   pitavastatin [cytoplasm] -> pitavastatin [extracellular]

365. Glucuronate transport in via proton symport pravastatin glucuronide
   H+ [extracellular] + pravastatin glucuronide [extracellular] -> H+ [cytoplasm] + pravastatin glucuronide [cytoplasm]

366. beta-glucuronidase reaction product export pravastatin
   pravastatin [cytoplasm] -> pravastatin [extracellular]

367. Pyridoxine transport via ECF transporter
   ATP [cytoplasm] + H2O [cytoplasm] + Pyridoxine [extracellular] -> ADP [cytoplasm] + H+ [cytoplasm] + phosphate [cytoplasm] + Pyridoxine [cytoplasm]
   Genes: 1088720.3.577_17.peg

368. Ubiquinone-8 uptake via ABC transporter
   ATP [cytoplasm] + H2O [cytoplasm] + Ubiquinone-8 [extracellular] -> ADP [cytoplasm] + H+ [cytoplasm] + phosphate [cytoplasm] + Ubiquinone-8 [cytoplasm]

369. Glucuronate transport in via proton symport Lactam N-Glucuronide Of R406
   H+ [extracellular] + Lactam N-Glucuronide Of R406 [extracellular] -> H+ [cytoplasm] + Lactam N-Glucuronide Of R406 [cytoplasm]

370. beta-glucuronidase reaction product export R406
   R406 [cytoplasm] -> R406 [extracellular]

371. Glucuronate transport in via proton symport Glucuronide R529
   H+ [extracellular] + Glucuronide R529 [extracellular] -> H+ [cytoplasm] + Glucuronide R529 [cytoplasm]

372. beta-glucuronidase reaction product export R529
   R529 [cytoplasm] -> R529 [extracellular]

373. beta-glucuronidase reaction product export regorafenib
   Regorafenib [cytoplasm] -> Regorafenib [extracellular]

374. Glucuronate transport in via proton symport Repaglinide Acyl-Beta-D-Glucuronide
   H+ [extracellular] + Repaglinide Acyl-Beta-D-Glucuronide [extracellular] -> H+ [cytoplasm] + Repaglinide Acyl-Beta-D-Glucuronide [cytoplasm]

375. beta-glucuronidase reaction product export Repaglinide
   Repaglinide [cytoplasm] -> Repaglinide [extracellular]

376. Riboflavin Transport (ATP Dependent)
   ATP [cytoplasm] + H2O [cytoplasm] + Riboflavin [extracellular] -> ADP [cytoplasm] + H+ [cytoplasm] + phosphate [cytoplasm] + Riboflavin [cytoplasm]
   Genes: 1088720.3."1313.peg or 1088720.3.1314".peg
   MetaNetX MNXR104031

377. Glucuronate transport in via proton symport SKF 104557 Carbamyl Glucuronide
   H+ [extracellular] + SKF 104557 Carbamyl Glucuronide [extracellular] -> H+ [cytoplasm] + SKF 104557 Carbamyl Glucuronide [cytoplasm]

378. beta-glucuronidase reaction product export SKF 104557  (N-Despropyl Ropinirole)
   SKF 104557 (N-Despropyl Ropinirole) [cytoplasm] -> SKF 104557 (N-Despropyl Ropinirole) [extracellular]

379. Glucuronate transport in via proton symport SKF 96990 Glucuronide
   H+ [extracellular] + SKF 96990 Glucuronide [extracellular] -> H+ [cytoplasm] + SKF 96990 Glucuronide [cytoplasm]

380. beta-glucuronidase reaction product export SKF 96990
   SKF 96990 [cytoplasm] -> SKF 96990 [extracellular]

381. Glucuronate transport in via proton symport SKF 89124 Glucuronide
   H+ [extracellular] + SKF 89124 Glucuronide [extracellular] -> H+ [cytoplasm] + SKF 89124 Glucuronide [cytoplasm]

382. beta-glucuronidase reaction product export Hydroxy Ropinirole
   Hydroxy Ropinirole [cytoplasm] -> Hydroxy Ropinirole [extracellular]

383. Glucuronate transport in via proton symport rosuvastatin-glucuronide
   H+ [extracellular] + rosuvastatin-glucuronide [extracellular] -> H+ [cytoplasm] + rosuvastatin-glucuronide [cytoplasm]

384. beta-glucuronidase reaction product export rosuvastatin
   rosuvastatin [cytoplasm] -> rosuvastatin [extracellular]

385. salicin transport via PEP:Pyr PTS
   Phosphoenolpyruvate [cytoplasm] + Salicin [extracellular] -> Pyruvate [cytoplasm] + Salicin 6-phosphate [cytoplasm]
   Genes: LRHK_RS08125 and (LRHK_RS04995 or LRHK_RS09875 or LRHK_RS02115) and unknown gene and (LRHK_RS02115 or LRHK_RS09875 or LRHK_RS04995) and (LRHK_RS02115 or LRHK_RS09875 or LRHK_RS04995)
   MetaNetX MNXR55898

386. D sorbitol transport via PEPPyr PTS
   Phosphoenolpyruvate [cytoplasm] + D-glucitol [extracellular] -> Pyruvate [cytoplasm] + D-Sorbitol 6-phosphate [cytoplasm]
   Genes: LRHK_RS08125 and LRHK_RS12770 and (LRHK_RS12765 or LRHK_RS04085) and unknown gene and LRHK_RS12775
   MetaNetX MNXR4785

387. beta-glucuronidase reaction product export Sb-611855 (Intermediate Of M3)
   Sb-611855 (Intermediate Of M3) [cytoplasm] -> Sb-611855 (Intermediate Of M3) [extracellular]

388. beta-glucuronidase reaction product export Sb_Y (Intermediate Of M4)
   Sb_Y (Intermediate Of M4) [cytoplasm] -> Sb_Y (Intermediate Of M4) [extracellular]

389. Glucuronate transport in via proton symport SCH 488128
   H+ [extracellular] + SCH 488128 [extracellular] -> H+ [cytoplasm] + SCH 488128 [cytoplasm]

390. Glucuronate transport in via proton symport SCH 57871 Glucuronide
   H+ [extracellular] + SCH 57871 Glucuronide [extracellular] -> H+ [cytoplasm] + SCH 57871 Glucuronide [cytoplasm]

391. beta-glucuronidase reaction product export SCH 57871
   SCH 57871 [cytoplasm] -> SCH 57871 [extracellular]

392. L-serine reversible transport via proton symport
   H+ [extracellular] + L-serine [extracellular] <-> H+ [cytoplasm] + L-serine [cytoplasm]
   Genes: LRHK_RS04675
   MetaNetX MNXR104352

393. Glucuronate transport in via proton symport Nw 1689 Acyl Glucuronide
   H+ [extracellular] + Nw 1689 Acyl Glucuronide [extracellular] -> H+ [cytoplasm] + Nw 1689 Acyl Glucuronide [cytoplasm]

394. beta-glucuronidase reaction product export Nw 1689 (N-Dealkylated Safinamide)
   Nw 1689 (N-Dealkylated Safinamide) [cytoplasm] -> Nw 1689 (N-Dealkylated Safinamide) [extracellular]

395. Glucuronate transport in via proton symport Sulfathiazole Glucuronide
   H+ [extracellular] + Sulfathiazole Glucuronide [extracellular] -> H+ [cytoplasm] + Sulfathiazole Glucuronide [cytoplasm]

396. beta-glucuronidase reaction product export Sulfathiazole
   Sulfathiazole [cytoplasm] -> Sulfathiazole [extracellular]

397. Glucuronate transport in via proton symport simvastatin-acyl-glucuronide
   H+ [extracellular] + simvastatin-acyl-glucuronide [extracellular] -> H+ [cytoplasm] + simvastatin-acyl-glucuronide [cytoplasm]

398. Glucuronate transport in via proton symport 2-Sulfamoylacetylphenol Glucuronide
   H+ [extracellular] + 2-Sulfamoylacetylphenol Glucuronide [extracellular] -> H+ [cytoplasm] + 2-Sulfamoylacetylphenol Glucuronide [cytoplasm]

399. beta-glucuronidase reaction product export 2-Sulfamoylacetylphenol
   2-Sulfamoylacetylphenol [cytoplasm] -> 2-Sulfamoylacetylphenol [extracellular]

400. beta-glucuronidase reaction product export simvastatin dihydroxy acid form
   simvastatin dihydroxy acid form [cytoplasm] -> simvastatin dihydroxy acid form [extracellular]

401. Glucuronate transport in via proton symport SN38 glucuronide
   H+ [extracellular] + SN38 glucuronide [extracellular] -> H+ [cytoplasm] + SN38 glucuronide [cytoplasm]

402. beta-glucuronidase reaction product export SN-38 (active metabolite of irinotecan)
   SN-38 [cytoplasm] -> SN-38 [extracellular]

403. sulfate transport in via proton symport
   H+ [extracellular] + sulfate [extracellular] <-> H+ [cytoplasm] + sulfate [cytoplasm]
   MetaNetX MNXR4870

404. spermidine transport via ABC system, EC 3.6.3.31
   ATP [cytoplasm] + H2O [cytoplasm] + Spermidine [extracellular] -> ADP [cytoplasm] + H+ [cytoplasm] + phosphate [cytoplasm] + Spermidine [cytoplasm]
   Genes: LRHK_RS04540 and unknown gene and LRHK_RS04545 and unknown genes and LRHK_RS04550 and LRHK_RS04555
   MetaNetX MNXR29075

405. Glucuronate transport in via proton symport Sulfinpyrazone Glucuronide
   H+ [extracellular] + Sulfinpyrazone Glucuronide [extracellular] -> H+ [cytoplasm] + Sulfinpyrazone Glucuronide [cytoplasm]

406. Glucuronate transport in via proton symport Sulfinpyrazone Sulfone Glucuronide
   H+ [extracellular] + Sulfinpyrazone Sulfone Glucuronide [extracellular] -> H+ [cytoplasm] + Sulfinpyrazone Sulfone Glucuronide [cytoplasm]

407. beta-glucuronidase reaction product export Sulfinpyrazone Sulfone
   Sulfinpyrazone Sulfone [cytoplasm] -> Sulfinpyrazone Sulfone [extracellular]

408. beta-glucuronidase reaction product export Sulfinpyrazone
   Sulfinpyrazone [cytoplasm] -> Sulfinpyrazone [extracellular]

409. Glucuronate transport in via proton symport Sitagliptin M3 (Ether Glucuronide Conjugate Of A Hydroxylated Derivative)
   H+ [extracellular] + Sitagliptin M3 (Ether Glucuronide Conjugate Of A Hydroxylated Derivative) [extracellular] -> H+ [cytoplasm] + Sitagliptin M3 (Ether Glucuronide Conjugate Of A Hydroxylated Derivative) [cytoplasm]

410. Glucuronate transport in via proton symport Sitagliptin M4 (N-Carbomyl Glucuronide Conjugate)
   H+ [extracellular] + Sitagliptin M4 (N-Carbomyl Glucuronide Conjugate) [extracellular] -> H+ [cytoplasm] + Sitagliptin M4 (N-Carbomyl Glucuronide Conjugate) [cytoplasm]

411. beta-glucuronidase reaction product export Sitagliptin
   Sitagliptin [cytoplasm] -> Sitagliptin [extracellular]

412. stachyose transport via ABC system (import)
   ATP [cytoplasm] + H2O [cytoplasm] + Stachyose [extracellular] -> ADP [cytoplasm] + H+ [cytoplasm] + phosphate [cytoplasm] + Stachyose [cytoplasm]

413. succinate transport via proton symport
   H+ [extracellular] + Succinate [extracellular] <-> H+ [cytoplasm] + Succinate [cytoplasm]
   MetaNetX MNXR4949

414. sucrose transport via PEP:Pyr PTS, EC 2.7.1.69
   Phosphoenolpyruvate [cytoplasm] + Sucrose [extracellular] -> Pyruvate [cytoplasm] + Sucrose 6-phosphate [cytoplasm]
   Genes: LRHK_RS09475 and unknown gene and LRHK_RS08125 and LRHK_RS09475
   MetaNetX MNXR4963

415. sulfoacetate transport via ABC system
   ATP [cytoplasm] + H2O [cytoplasm] + sulfoacetate [extracellular] -> ADP [cytoplasm] + H+ [cytoplasm] + phosphate [cytoplasm] + sulfoacetate [cytoplasm]
   Genes: unknown gene and LRHK_RS11040 and LRHK_RS11035
   MetaNetX MNXR4964

416. Glucuronate transport in via proton symport S-4-Hydroxywarfarin Glucuronate
   S-4-Hydroxywarfarin Glucuronate [extracellular] + H+ [extracellular] -> S-4-Hydroxywarfarin Glucuronate [cytoplasm] + H+ [cytoplasm]

417. beta-glucuronidase reaction product export S-4-Hydroxywarfarin
   S-4-Hydroxywarfarin [cytoplasm] -> S-4-Hydroxywarfarin [extracellular]

418. Glucuronate transport in via proton symport S-6-Hydroxywarfarin Glucuronate
   S-6-Hydroxywarfarin Glucuronate [extracellular] + H+ [extracellular] -> S-6-Hydroxywarfarin Glucuronate [cytoplasm] + H+ [cytoplasm]

419. beta-glucuronidase reaction product export S-6-Hydroxywarfarin
   S-6-Hydroxywarfarin [cytoplasm] -> S-6-Hydroxywarfarin [extracellular]

420. D-Tagatose transport via ABC system
   ATP [cytoplasm] + H2O [cytoplasm] + D-tagatose [extracellular] -> ADP [cytoplasm] + H+ [cytoplasm] + phosphate [cytoplasm] + D-tagatose [cytoplasm]

421. Glucuronate transport in via proton symport N-(2-Methyl-3-Chlorophenyl)-Anthranilic Acid
   H+ [extracellular] + N-(2-Methyl-3-Chlorophenyl)-Anthranilic Acid [extracellular] -> H+ [cytoplasm] + N-(2-Methyl-3-Chlorophenyl)-Anthranilic Acid [cytoplasm]

422. taurine transport via ABC system, EC 3.6.3.36
   ATP [cytoplasm] + H2O [cytoplasm] + Taurine [extracellular] -> ADP [cytoplasm] + H+ [cytoplasm] + phosphate [cytoplasm] + Taurine [cytoplasm]
   Genes: (LRHK_RS11040 and unknown gene and LRHK_RS11035) or LRHK_RS11020
   MetaNetX MNXR4988

423. Glucuronate transport in via proton symport Troglitazone Glucuronide
   H+ [extracellular] + Troglitazone Glucuronide [extracellular] -> H+ [cytoplasm] + Troglitazone Glucuronide [cytoplasm]

424. beta-glucuronidase reaction product export Troglitazone
   Troglitazone [cytoplasm] -> Troglitazone [extracellular]

425. Tetrahydrofolate secretion
   5,6,7,8-Tetrahydrofolate [cytoplasm] -> 5,6,7,8-Tetrahydrofolate [extracellular]

426. thiamine transport via ABC system
   ATP [cytoplasm] + H2O [cytoplasm] + Thiamin [extracellular] -> ADP [cytoplasm] + H+ [cytoplasm] + phosphate [cytoplasm] + Thiamin [cytoplasm]
   Genes: 1088720.3.1726.peg
   MetaNetX MNXR5051

427. Thiamine Transport in via Proton Antiport
   H+ [cytoplasm] + Thiamin [extracellular] <-> H+ [extracellular] + Thiamin [cytoplasm]
   Genes: LRHK_RS09430
   MetaNetX MNXR104829

428. L-threonine reversible transport via proton symport
   H+ [extracellular] + L-threonine [extracellular] <-> H+ [cytoplasm] + L-threonine [cytoplasm]
   MetaNetX MNXR5067

429. beta-glucuronidase reaction product export thiomethyl-sulphoxide-conjugate-acetaminophen
   thiomethyl-sulphoxide-conjugate-acetaminophen [cytoplasm] -> thiomethyl-sulphoxide-conjugate-acetaminophen [extracellular]

430. beta-glucuronidase reaction product export Tolfenamic Acid 1A
   Tolfenamic Acid 1A [cytoplasm] -> Tolfenamic Acid 1A [extracellular]

431. beta-glucuronidase reaction product export Tolfenamic Acid 1B
   Tolfenamic Acid 1B [cytoplasm] -> Tolfenamic Acid 1B [extracellular]

432. beta-glucuronidase reaction product export Tolfenamic Acid 1X
   Tolfenamic Acid 1X [cytoplasm] -> Tolfenamic Acid 1X [extracellular]

433. beta-glucuronidase reaction product export Tolfenamic Acid 2A
   Tolfenamic Acid 2A [cytoplasm] -> Tolfenamic Acid 2A [extracellular]

434. beta-glucuronidase reaction product export Tolfenamic Acid 2
   Tolfenamic Acid 2 [cytoplasm] -> Tolfenamic Acid 2 [extracellular]

435. beta-glucuronidase reaction product export Tolfenamic Acid 3
   Tolfenamic Acid 3 [cytoplasm] -> Tolfenamic Acid 3 [extracellular]

436. beta-glucuronidase reaction product export Tolfenamic Acid 4
   Tolfenamic Acid 4 [cytoplasm] -> Tolfenamic Acid 4 [extracellular]

437. Glucuronate transport in via proton symport N-(2-Hydroxymethyl-3-Chlorophenyl)-Anthranilic Acid
   H+ [extracellular] + N-(2-Hydroxymethyl-3-Chlorophenyl)-Anthranilic Acid [extracellular] -> H+ [cytoplasm] + N-(2-Hydroxymethyl-3-Chlorophenyl)-Anthranilic Acid [cytoplasm]

438. Glucuronate transport in via proton symport N-(2-Hydroxymethyl-3-Chloro-4-Hydroxyphenyl)-Anthranilic Acid
   H+ [extracellular] + N-(2-Hydroxymethyl-3-Chloro-4-Hydroxyphenyl)-Anthranilic Acid [extracellular] -> H+ [cytoplasm] + N-(2-Hydroxymethyl-3-Chloro-4-Hydroxyphenyl)-Anthranilic Acid [cytoplasm]

439. Glucuronate transport in via proton symport N-(2-Formyl-3-Chlorophenyl) Anthranilic Acid
   H+ [extracellular] + N-(2-Formyl-3-Chlorophenyl) Anthranilic Acid [extracellular] -> H+ [cytoplasm] + N-(2-Formyl-3-Chlorophenyl) Anthranilic Acid [cytoplasm]

440. Glucuronate transport in via proton symport Tolfenamic Acid M4A
   H+ [extracellular] + Tolfenamic Acid M4A [extracellular] -> H+ [cytoplasm] + Tolfenamic Acid M4A [cytoplasm]

441. Glucuronate transport in via proton symport N-(2-Methyl-3- Chloro-4-Hydroxyphenyl)-Anthranilic Acid
   H+ [extracellular] + N-(2-Methyl-3- Chloro-4-Hydroxyphenyl)-Anthranilic Acid [extracellular] -> H+ [cytoplasm] + N-(2-Methyl-3- Chloro-4-Hydroxyphenyl)-Anthranilic Acid [cytoplasm]

442. Glucuronate transport in via proton symport Tolfenamic Acid M5A
   H+ [extracellular] + Tolfenamic Acid M5A [extracellular] -> H+ [cytoplasm] + Tolfenamic Acid M5A [cytoplasm]

443. Glucuronate transport in via proton symport Tolfenamic Acid M5B
   H+ [extracellular] + Tolfenamic Acid M5B [extracellular] -> H+ [cytoplasm] + Tolfenamic Acid M5B [cytoplasm]

444. Glucuronate transport in via proton symport N-(2-Carboxy-3-Chlorophenyl)-Anthranilic Acid
   H+ [extracellular] + N-(2-Carboxy-3-Chlorophenyl)-Anthranilic Acid [extracellular] -> H+ [cytoplasm] + N-(2-Carboxy-3-Chlorophenyl)-Anthranilic Acid [cytoplasm]

445. Glucuronate transport in via proton symport N-(2-Methyl-3-Chloro-4-Metoxyphenyl)-Anthranilic Acid
   H+ [extracellular] + N-(2-Methyl-3-Chloro-4-Metoxyphenyl)-Anthranilic Acid [extracellular] -> H+ [cytoplasm] + N-(2-Methyl-3-Chloro-4-Metoxyphenyl)-Anthranilic Acid [cytoplasm]

446. beta-glucuronidase reaction product export Tolfenamic Acid
   Tolfenamic Acid [cytoplasm] -> Tolfenamic Acid [extracellular]

447. Glucuronate transport in via proton symport Telmisartan Glucuronide
   H+ [extracellular] + Telmisartan Glucuronide [extracellular] -> H+ [cytoplasm] + Telmisartan Glucuronide [cytoplasm]

448. beta-glucuronidase reaction product export Telmisartan
   Telmisartan [cytoplasm] -> Telmisartan [extracellular]

449. beta-glucuronidase reaction product export thiomethyl-conjugate-acetaminophen
   thiomethyl-conjugate-acetaminophen [cytoplasm] -> thiomethyl-conjugate-acetaminophen [extracellular]

450. Glucuronate transport in via proton symport Tolcapone N-Acetyl Amino Glucuronide
   H+ [extracellular] + Tolcapone N-Acetyl Amino Glucuronide [extracellular] -> H+ [cytoplasm] + Tolcapone N-Acetyl Amino Glucuronide [cytoplasm]

451. beta-glucuronidase reaction product export Tolcapone N-Acetyl Amino Metabolite
   Tolcapone N-Acetyl Amino Metabolite [cytoplasm] -> Tolcapone N-Acetyl Amino Metabolite [extracellular]

452. Glucuronate transport in via proton symport Tolcapone Amine Glucuronide
   H+ [extracellular] + Tolcapone Amine Glucuronide [extracellular] -> H+ [cytoplasm] + Tolcapone Amine Glucuronide [cytoplasm]

453. beta-glucuronidase reaction product export Tolcapone Amine Derivative
   Tolcapone Amine Derivative [cytoplasm] -> Tolcapone Amine Derivative [extracellular]

454. Glucuronate transport in via proton symport Tolcapone 3-Beta-D-Glucuronide
   H+ [extracellular] + Tolcapone 3-Beta-D-Glucuronide [extracellular] -> H+ [cytoplasm] + Tolcapone 3-Beta-D-Glucuronide [cytoplasm]

455. beta-glucuronidase reaction product export Tolcapone
   Tolcapone [cytoplasm] -> Tolcapone [extracellular]

456. beta-glucuronidase reaction product export Tempol Hydroxylamine
   Tempol Hydroxylamine [cytoplasm] -> Tempol Hydroxylamine [extracellular]

457. Glucuronate transport in via proton symport Tempol 1-O-Glucuronide And 4-O-Glucoside
   H+ [extracellular] + Tempol 1-O-Glucuronide And 4-O-Glucoside [extracellular] -> H+ [cytoplasm] + Tempol 1-O-Glucuronide And 4-O-Glucoside [cytoplasm]

458. Glucuronate transport in via proton symport Tempol 4-O-Glucuronide
   H+ [extracellular] + Tempol 4-O-Glucuronide [extracellular] -> H+ [cytoplasm] + Tempol 4-O-Glucuronide [cytoplasm]

459. beta-glucuronidase reaction product export Tempol 4-O-Glucoside
   Tempol 4-O-Glucoside [cytoplasm] -> Tempol 4-O-Glucoside [extracellular]

460. trehalose transport via PEP:Pyr PTS, EC 2.7.1.69
   Phosphoenolpyruvate [cytoplasm] + Trehalose [extracellular] -> Pyruvate [cytoplasm] + alpha,alpha-Trehalose 6-phosphate [cytoplasm]
   Genes: LRHK_RS02760 and LRHK_RS02760 and LRHK_RS08125 and unknown gene
   MetaNetX MNXR5126

461. L-tryptophan reversible transport via proton symport
   H+ [extracellular] + L-tryptophan [extracellular] <-> H+ [cytoplasm] + L-tryptophan [cytoplasm]
   MetaNetX MNXR5145

462. Glucuronate transport in via proton symport thiomethyl-sulphoxide-acetaminophen-glucuronide
   H+ [extracellular] + thiomethyl-sulphoxide-acetaminophen-glucuronide [extracellular] -> H+ [cytoplasm] + thiomethyl-sulphoxide-acetaminophen-glucuronide [cytoplasm]

463. Tyramine transport in via proton symport reversible
   H+ [extracellular] + Tyramine [extracellular] <-> H+ [cytoplasm] + Tyramine [cytoplasm]

464. L-tyrosine reversible transport via proton symport
   H+ [extracellular] + L-tyrosine [extracellular] <-> H+ [cytoplasm] + L-tyrosine [cytoplasm]
   MetaNetX MNXR5180

465. uracil transport in via proton symport
   H+ [extracellular] + uracil [extracellular] -> H+ [cytoplasm] + uracil [cytoplasm]
   Genes: LRHK_RS09430 or LRHK_RS06600

466. Urea Transport via Facilitate Diffusion
   Urea [extracellular] <-> Urea [cytoplasm]
   MetaNetX MNXR105156

467. L-valine transport via ABC system
   ATP [cytoplasm] + H2O [cytoplasm] + L-valine [extracellular] -> ADP [cytoplasm] + H+ [cytoplasm] + phosphate [cytoplasm] + L-valine [cytoplasm]
   Genes: 1088720.3.298_22.peg or 1088720.3.299_23.peg or 1088720.3.300_26.peg or 1088720.3.301_25.peg or 1088720.3.302_24.peg
   MetaNetX MNXR5322

468. L-valine reversible transport via proton symport
   H+ [extracellular] + L-valine [extracellular] <-> H+ [cytoplasm] + L-valine [cytoplasm]
   Genes: LRHK_RS01320 or LRHK_RS02655
   MetaNetX MNXR5323

469. L-Valine Transport in via Sodium Symport
   Sodium [extracellular] + L-valine [extracellular] -> Sodium [cytoplasm] + L-valine [cytoplasm]
   Genes: 1088720.3.284_27.peg or 1088720.3.562_27.peg
   MetaNetX MNXR105189

470. xanthine transport in via proton symport
   H+ [extracellular] + Xanthine [extracellular] -> H+ [cytoplasm] + Xanthine [cytoplasm]
   Genes: 1088720.3.1061.peg

471. D-Xylose Reversible Transport
   aldehydo-D-xylose [extracellular] <-> aldehydo-D-xylose [cytoplasm]
   Genes: LRHK_RS02600
   MetaNetX MNXR105270

472. Major Facilitator(MFS) TCDB:2.A.1.14.6
   Chloride [extracellular] <-> Chloride [cytoplasm]
   MetaNetX MNXR1218

473. 7-Aminoclonazepam transport, reversible, hypothetical reaction
   7-Aminoclonazepam [extracellular] <-> 7-Aminoclonazepam [cytoplasm]

474. 7-Amino Nitrozepam transport, reversible, hypothetical reaction
   7-Amino Nitrozepam [extracellular] <-> 7-Amino Nitrozepam [cytoplasm]

475. Clonazepam transport, reversible, hypothetical reaction
   Clonazepam [extracellular] <-> Clonazepam [cytoplasm]

476. Nitrosochloramphenicol transport, reversible, hypothetical reaction
   Nitrosochloramphenicol [extracellular] <-> Nitrosochloramphenicol [cytoplasm]

477. Nitrazepam transport, reversible, hypothetical reaction
   Nitrazepam, Benzalin, Neozepam [extracellular] <-> Nitrazepam, Benzalin, Neozepam [cytoplasm]

478. beta-glucuronidase reaction product export Chloramphenicol
   Chloramphenicol [cytoplasm] -> Chloramphenicol [extracellular]

479. Chloramphenicol transport, reversible, hypothetical reaction
   Chloramphenicol [extracellular] <-> Chloramphenicol [cytoplasm]

480. Copper transport via ABC system, EC 3.6.3.4
   ATP [cytoplasm] + Cu2+ [extracellular] + H2O [cytoplasm] -> ADP [cytoplasm] + Cu2+ [cytoplasm] + H+ [cytoplasm] + phosphate [cytoplasm]
   Genes: LRHK_RS00650 or WP_041248030.1 or LRHK_RS13130 or LRHK_RS08050 or LRHK_RS00370
   MetaNetX MNXR19990

481. Copper export via ATPase, EC 3.6.3, 3.6.3.4
   ATP [cytoplasm] + Cu2+ [cytoplasm] + H2O [cytoplasm] -> ADP [cytoplasm] + Cu2+ [extracellular] + H+ [cytoplasm] + phosphate [cytoplasm]
   Genes: LRHK_RS08050 or LRHK_RS00370 or LRHK_RS00650 or WP_041248030.1 or LRHK_RS13130
   MetaNetX MNXR19990

482. Glucuronate transport in via proton symport Hesperetin 3-O-Glucuronide (Aglycone Of Hesperidin)
   H+ [extracellular] + Hesperetin 3-O-Glucuronide (Aglycone Of Hesperidin) [extracellular] -> H+ [cytoplasm] + Hesperetin 3-O-Glucuronide (Aglycone Of Hesperidin) [cytoplasm]

483. beta-glucuronidase reaction product export Hesperetin 3-O-Glucuronide (Aglycone Of Hesperidin)
   Hesperetin 3-O-Glucuronide (Aglycone Of Hesperidin) [cytoplasm] -> Hesperetin 3-O-Glucuronide (Aglycone Of Hesperidin) [extracellular]

484. Glucuronate transport in via proton symport Hesperetin 7-O-Glucuronide (Aglycone Of Hesperidin)
   H+ [extracellular] + Hesperetin 7-O-Glucuronide (Aglycone Of Hesperidin) [extracellular] -> H+ [cytoplasm] + Hesperetin 7-O-Glucuronide (Aglycone Of Hesperidin) [cytoplasm]

485. beta-glucuronidase reaction product export Hesperetin 7-O-Glucuronide (Aglycone Of Hesperidin)
   Hesperetin 7-O-Glucuronide (Aglycone Of Hesperidin) [cytoplasm] -> Hesperetin 7-O-Glucuronide (Aglycone Of Hesperidin) [extracellular]

486. magnesium transport via ABC system, EC 3.6.3.2
   ATP [cytoplasm] + H2O [cytoplasm] + magnesium [extracellular] -> ADP [cytoplasm] + H+ [cytoplasm] + magnesium [cytoplasm] + phosphate [cytoplasm]
   MetaNetX MNXR3513

487. magnesium transport in/out via permease (no H+)
   magnesium [cytoplasm] <-> magnesium [extracellular]
   Genes: EL173_RS04760 or LRHK_RS04100 or LRHK_RS03295
   MetaNetX MNXR3516

488. D-ribose transport out via ABC system
   ATP [cytoplasm] + H2O [cytoplasm] + D-ribose [cytoplasm] -> ADP [cytoplasm] + H+ [cytoplasm] + phosphate [cytoplasm] + D-ribose [extracellular]
   Genes: LRHK_RS01710 and LRHK_RS01720 and LRHK_RS01715 and LRHK_RS01725
   MetaNetX MNXR69860

489. D-ribose transport via ABC system, EC 3.6.3.17
   ATP [cytoplasm] + H2O [cytoplasm] + D-ribose [extracellular] -> ADP [cytoplasm] + H+ [cytoplasm] + phosphate [cytoplasm] + D-ribose [cytoplasm]
   Genes: LRHK_RS01725 and LRHK_RS01715 and LRHK_RS01720 and LRHK_RS01710
   MetaNetX MNXR69860

490. Glucuronate transport in via proton symport N-(2-Methyl-3-Chloro-5-Hydroxyphenyl)-Anthranilic Acid
   H+ [extracellular] + N-(2-Methyl-3-Chloro-5-Hydroxyphenyl)-Anthranilic Acid [extracellular] -> H+ [cytoplasm] + N-(2-Methyl-3-Chloro-5-Hydroxyphenyl)-Anthranilic Acid [cytoplasm]

491. beta-glucuronidase reaction product export N-(2-Methyl-3-Chloro-5-Hydroxyphenyl)-Anthranilic Acid
   N-(2-Methyl-3-Chloro-5-Hydroxyphenyl)-Anthranilic Acid [cytoplasm] -> N-(2-Methyl-3-Chloro-5-Hydroxyphenyl)-Anthranilic Acid [extracellular]

Subsystem: Transport, extracellular